One subsystem of Pseudomonas_aeruginosa_RSW8_SEED_model (liaochen1988/Source_code_for_Pseudomonas_Metabolomics_Paper), a genome-scale metabolic model of Pseudomonas aeruginosa: 3 reactions and 8 genes.
The model file names no subsystems; reactions are grouped by the subsystem or pathway that their identifiers have in BiGG, VMH, KEGG or MetaCyc, so a group may be only a fragment of its pathway.

reaction | equation | compartment | EC | gene rule | PMID
R Butane 2 3 diol NAD oxidoreductase | NAD + BDOH <-> NADH + H+ + ACTN | cytosol_0 | 1.1.1.4 | fig|287.6647.peg.875 | -
Acetoin racemase | ACTN <-> (S)-Acetoin | cytosol_0 | 5.1.2.4 | fig|287.6647.peg.680 | -
Acetoacetate:CoA ligase (AMP-forming) | ATP + CoA + Acetoacetate -> PPi + AMP + H+ + Acetoacetyl-CoA | cytosol_0 | 6.2.1.16 | fig|287.6647.peg.3620 or ((fig|287.6647.peg.1800 or fig|287.6647.peg.1187 or fig|287.6647.peg.4118 or fig|287.6647.peg.1799) and fig|287.6647.peg.2974) | -

Genes: fig|287.6647.peg.875, fig|287.6647.peg.680, fig|287.6647.peg.3620, fig|287.6647.peg.1800, fig|287.6647.peg.1187, fig|287.6647.peg.4118, fig|287.6647.peg.1799, fig|287.6647.peg.2974

Subsystem: Butanoate metabolism